One subsystem of Path2Models BMID000000142034, a genome-scale metabolic model of Pseudomonas putida (strain W619): 1 reaction and 2 genes.
The model assigns no subsystems; reactions are grouped by the KEGG pathway of their KEGG reaction, so a group may be only a fragment of its pathway. Arrows are two-way because the pipeline did not curate directions.

1. L-Tryptophan decarboxy-lyase, EC 4.1.1.28
   H(+) + L-tryptophan zwitterion <-> CO(2) + tryptaminium  (intracellular)
   Genes: PputW619_2223 or MetaCyc_GHHJ_2269_MONOMER

Genes: PputW619_2223, MetaCyc_GHHJ_2269_MONOMER

Subsystem: Indole alkaloid biosynthesis